Methionine Metabolism in an organism or community that the file does not name
Subsystem of ModelinRefCondition_25dhpp (SystemsBioinformatics/cbmpy), a genome-scale metabolic model of an organism or community that the file does not name. It holds 5 reactions.
The model file names no subsystems; reactions are grouped by the subsystem or pathway that their identifiers have in BiGG, VMH, KEGG or MetaCyc, so a group may be only a fragment of its pathway.

1. homoserine O-trans-acetylase (HSERTA), EC 2.3.1.31
   Acetyl-CoA + L-Homoserine → CoA + O Acetyl L homoserine  (cytosol)

2. adenosylhomocysteinase (AHCi), EC 3.3.1.1
   H2O + S-Adenosyl-L-homocysteine → Adenosine + L-Homocysteine  (cytosol)

3. methionine synthase irreversible (METS), EC 2.1.1.13
   L-Homocysteine + 5-Methyltetrahydrofolate → H+ + 5,6,7,8-Tetrahydrofolate + L-Methionine  (cytosol)

4. methionine adenosyltransferase (METAT), EC 2.5.1.6
   ATP + H2O + L-Methionine → Diphosphate + Phosphate + S-Adenosyl-L-methionine  (cytosol)

5. cystathionine b-lyase (CYSTL), EC 4.4.1.8
   H2O + L-Cystathionine → Pyruvate + L-Homocysteine + Ammonium  (cytosol)